The Consensus Genome-Scale Metabolic Model of Yeast (SandraCastilloPriego/CarveFungi): Steroid biosynthesis
Organism: Saccharomyces cerevisiae S288C
43 reactions and 20 genes.

1. acyl-CoA:sterol acyltransferase (oleoyl-CoA:episterol), ER membrane, EC 2.3.1.26
   oleoyl-CoA + episterol ⇌ CoA + episteryl oleate  (endoplasmic reticulum membrane)
   Genes: ARE1
   Evidence: PMID 10672016

2. acyl-CoA:sterol acyltransferase (oleoyl-CoA:ergosterol), ER membrane, EC 2.3.1.26
   oleoyl-CoA + ergosterol → CoA + ergosteryl oleate  (endoplasmic reticulum membrane)
   Genes: ARE1 or ARE2
   Evidence: PMID 10672016
   Note: rxnDirection curated (PR #227)

3. acyl-CoA:sterol acyltransferase (oleoyl-CoA:fecosterol), ER membrane, EC 2.3.1.26
   oleoyl-CoA + fecosterol ⇌ CoA + fecosteryl oleate  (endoplasmic reticulum membrane)
   Genes: ARE1
   Evidence: PMID 10672016

4. acyl-CoA:sterol acyltransferase (oleoyl-CoA:lanosterol), ER membrane, EC 2.3.1.26
   oleoyl-CoA + lanosterol → CoA + lanosteryl oleate  (endoplasmic reticulum membrane)
   Genes: ARE1
   Evidence: PMID 10672016
   Note: rxnDirection curated (PR #227)

5. acyl-CoA:sterol acyltransferase (oleoyl-CoA:zymosterol), ER membrane, EC 2.3.1.26
   oleoyl-CoA + zymosterol ⇌ CoA + zymosteryl oleate  (endoplasmic reticulum membrane)
   Genes: ARE1
   Evidence: PMID 10672016

6. acyl-CoA:sterol acyltransferase (palmitoleoyl-CoA:episterol), ER membrane, EC 2.3.1.26
   palmitoleoyl-CoA(4-) + episterol ⇌ CoA + episteryl palmitoleate  (endoplasmic reticulum membrane)
   Genes: ARE1
   Evidence: PMID 10672016

7. acyl-CoA:sterol acyltransferase (palmitoleoyl-CoA:ergosterol), ER membrane, EC 2.3.1.26
   palmitoleoyl-CoA(4-) + ergosterol ⇌ CoA + ergosteryl palmitoleate  (endoplasmic reticulum membrane)
   Genes: ARE1 or ARE2
   Evidence: PMID 10672016

8. acyl-CoA:sterol acyltransferase (palmitoleoyl-CoA:fecosterol), ER membrane, EC 2.3.1.26
   palmitoleoyl-CoA(4-) + fecosterol ⇌ CoA + fecosteryl palmitoleate  (endoplasmic reticulum membrane)
   Genes: ARE1
   Evidence: PMID 10672016

9. acyl-CoA:sterol acyltransferase (palmitoleoyl-CoA:lanosterol), ER membrane, EC 2.3.1.26
   palmitoleoyl-CoA(4-) + lanosterol ⇌ CoA + lanosteryl palmitoleate  (endoplasmic reticulum membrane)
   Genes: ARE1
   Evidence: PMID 10672016

10. acyl-CoA:sterol acyltransferase (palmitoleoyl-CoA:zymosterol), ER membrane, EC 2.3.1.26
   palmitoleoyl-CoA(4-) + zymosterol ⇌ CoA + zymosteryl palmitoleate  (endoplasmic reticulum membrane)
   Genes: ARE1
   Evidence: PMID 10672016

11. C-s24 sterol reductase, EC 1.3.1.71
   ergosta-5,7,22,24(28)-tetraen-3beta-ol + H+ + NADPH → ergosterol + NADP(+)  (endoplasmic reticulum)
   Genes: ERG4

12. lanosterol synthase, EC 5.4.99.7
   (S)-2,3-epoxysqualene → lanosterol  (cytoplasm)
   Genes: ERG7

13. cytochrome P450 lanosterol 14-alpha-demethylase (NADP), EC 1.14.13.70, 1.6.2.4
   2 H+ + lanosterol + 3 NADPH + 3 oxygen → 4,4-dimethyl-5alpha-cholesta-8,14,24-trien-3beta-ol + formate + 4 H2O + 3 NADP(+)  (cytoplasm)
   Genes: ERG11 and NCP1
   Evidence: PMID 10622712

14. C-14 sterol reductase, EC 1.3.1.70
   4,4-dimethyl-5alpha-cholesta-8,14,24-trien-3beta-ol + H+ + NADPH → 14-demethyllanosterol + NADP(+)  (cytoplasm)
   Genes: ERG24

15. C-4 sterol methyl oxidase (4,4-dimethylzymosterol), EC 1.14.13.72
   14-demethyllanosterol [cytoplasm] + 5 H+ [cytoplasm] + 3 oxygen [cytoplasm] + 6 Ferrocytochrome b5 [endoplasmic reticulum membrane] → 4beta-methylzymosterol-4alpha-carboxylic acid [cytoplasm] + 4 H2O [cytoplasm] + 6 Ferricytochrome b5 [endoplasmic reticulum membrane]
   Genes: ERG25
   Note: model.S(601,217) curated (PR #222)

16. C-3 sterol dehydrogenase (4-methylzymosterol), EC 1.1.1.170
   4beta-methylzymosterol-4alpha-carboxylic acid + NAD → 3-dehydro-4-methylzymosterol + CO2 + NADH  (cytoplasm)
   Genes: ERG26
   Note: model.S(601,211) curated (PR #222)

17. C-3 sterol keto reductase (4-methylzymosterol), EC 1.1.1.270
   3-dehydro-4-methylzymosterol + H+ + NADPH → 4alpha-methylzymosterol + NADP(+)  (cytoplasm)
   Genes: ERG27

18. C-4 methyl sterol oxidase, EC 1.14.13.72
   4alpha-methylzymosterol + H+ + NADPH + oxygen → H2O + NADP(+) + zymosterol intermediate 1a  (cytoplasm)
   Genes: ERG25

19. C-3 sterol dehydrogenase, EC 1.1.1.170
   NADP(+) + zymosterol intermediate 1c → CO2 + NADPH + zymosterol intermediate 2  (cytoplasm)
   Genes: ERG26
   Evidence: PMID 22194828
   Note: model.S(601,210) curated (PR #222)

20. C-3 sterol keto reductase (zymosterol), EC 1.1.1.270
   H+ + NADPH + zymosterol intermediate 2 → NADP(+) + zymosterol  (cytoplasm)
   Genes: ERG27

21. S-adenosyl-methionine delta-24-sterol-c-methyltransferase, EC 2.1.1.41
   S-adenosyl-L-methionine + zymosterol → fecosterol + H+ + S-adenosyl-L-homocysteine  (cytoplasm)
   Genes: ERG6

22. C-8 sterol isomerase, EC 5.-.-.-
   fecosterol → episterol  (cytoplasm)
   Genes: ERG2

23. C-5 sterol desaturase, EC 1.14.19.20
   episterol + H+ + NADPH + oxygen → ergosta-5,7,24(28)-trien-3beta-ol + 2 H2O + NADP(+)  (cytoplasm)
   Genes: ERG3

24. C-22 sterol desaturase (NADP), EC 1.14.19.41
   ergosta-5,7,24(28)-trien-3beta-ol + H+ + NADPH + oxygen → ergosta-5,7,22,24(28)-tetraen-3beta-ol + 2 H2O + NADP(+)  (cytoplasm)
   Genes: ERG5

25. cholestenol delta-isomerase, lumped reaction
   oxygen + S-adenosyl-L-methionine + zymosterol → ergosta-5,7,22,24(28)-tetraen-3beta-ol + H+ + 2 H2O + S-adenosyl-L-homocysteine  (cytoplasm)

26. C-4 methyl sterol oxidase, EC 1.14.13.72
   H+ + NADPH + oxygen + zymosterol intermediate 1a → 2 H2O + NADP(+) + zymosterol intermediate 1b  (cytoplasm)
   Genes: ERG25

27. C-4 methyl sterol oxidase, EC 1.14.13.72
   NADPH + oxygen + zymosterol intermediate 1b → H2O + NADP(+) + zymosterol intermediate 1c  (cytoplasm)
   Genes: ERG25
   Evidence: PMID 22194828
   Note: model.S(601,216) curated (PR #222)

28. squalene epoxidase (NAD), EC 1.14.14.17
   H+ + NADH + oxygen + squalene → (S)-2,3-epoxysqualene + H2O + NAD  (endoplasmic reticulum)
   Genes: ERG1
   Evidence: PMID 10622712

29. squalene epoxidase (NADP), EC 1.14.14.17
   H+ + NADPH + oxygen + squalene → (S)-2,3-epoxysqualene + H2O + NADP(+)  (endoplasmic reticulum)
   Genes: ERG1
   Evidence: PMID 10622712

30. squalene synthase, EC 2.5.1.21
   2 farnesyl diphosphate + H+ + NADPH → 2 diphosphate + NADP(+) + squalene  (cytoplasm)
   Genes: ERG9

31. UDP-glucose:ergosterol glucosyltransferase, EC 2.4.1.173
   ergosterol + UDP-D-glucose → ergosterol 3-beta-D-glucoside + H+ + UDP  (cytoplasm)
   Genes: ATG26
   Evidence: PMID 10224056

32. ergosteryl ester hydrolase (16:1), lipid particle, EC 3.1.1.13
   ergosteryl palmitoleate + H2O → ergosterol + H+ + palmitoleate  (lipid particle)
   Genes: TGL1 or YEH1
   Evidence: PMID 16835446, 14640980

33. ergosteryl ester hydrolase (18:1), lipid particle, EC 3.1.1.13
   H2O + ergosteryl oleate → ergosterol + H+ + oleate  (lipid particle)
   Genes: TGL1 or YEH1
   Evidence: PMID 16835446, 14640980

34. episteryl ester hydrolase (16:1), lipid particle, EC 3.1.1.13
   H2O + episteryl palmitoleate → H+ + palmitoleate + episterol  (lipid particle)
   Genes: YEH1
   Evidence: PMID 16835446

35. episteryl ester hydrolase (18:1), lipid particle, EC 3.1.1.13
   H2O + episteryl oleate → H+ + oleate + episterol  (lipid particle)
   Genes: YEH1
   Evidence: PMID 16835446

36. fecosteryl ester hydrolase (16:1), lipid particle, EC 3.1.1.13
   H2O + fecosteryl palmitoleate → fecosterol + H+ + palmitoleate  (lipid particle)
   Genes: YEH1
   Evidence: PMID 16835446

37. fecosteryl ester hydrolase (18:1), lipid particle, EC 3.1.1.13
   H2O + fecosteryl oleate → fecosterol + H+ + oleate  (lipid particle)
   Genes: YEH1
   Evidence: PMID 16835446

38. lanosteryl ester hydrolase (16:1), lipid particle, EC 3.1.1.13
   H2O + lanosteryl palmitoleate → H+ + palmitoleate + lanosterol  (lipid particle)
   Genes: YEH1
   Evidence: PMID 16835446

39. lanosteryl ester hydrolase (18:1), lipid particle, EC 3.1.1.13
   H2O + lanosteryl oleate → H+ + oleate + lanosterol  (lipid particle)
   Genes: YEH1
   Evidence: PMID 16835446

40. zymosteryl ester hydrolase (16:1), lipid particle, EC 3.1.1.13
   H2O + zymosteryl palmitoleate → H+ + zymosterol + palmitoleate  (lipid particle)
   Genes: YEH1
   Evidence: PMID 16835446

41. zymosteryl ester hydrolase (18:1), lipid particle, EC 3.1.1.13
   H2O + zymosteryl oleate → H+ + zymosterol + oleate  (lipid particle)
   Genes: YEH1
   Evidence: PMID 16835446

42. zymosteryl ester hydrolase (16:1), cell envelope, EC 3.1.1.13
   H2O + zymosteryl palmitoleate → H+ + zymosterol + palmitoleate  (cell envelope)
   Genes: YEH2
   Evidence: PMID 15632184

43. zymosteryl ester hydrolase (18:1), cell envelope, EC 3.1.1.13
   H2O + zymosteryl oleate → H+ + zymosterol + oleate  (cell envelope)
   Genes: YEH2
   Evidence: PMID 15632184

Genes: ARE1, ARE2, ERG24, ERG5, ERG26, ERG27, ERG25, ERG3, ERG2, ERG4, ERG11, NCP1, ERG7, ERG6, ERG1, ERG9, ATG26, TGL1, YEH1, YEH2